One subsystem of KBase model GCF_000240185.1, a genome-scale metabolic model of Klebsiella pneumoniae subsp. pneumoniae HS11286: 20 reactions and 25 genes.
The model file names no subsystems; reactions are grouped by the subsystem or pathway that their identifiers have in BiGG, VMH, KEGG or MetaCyc, so a group may be only a fragment of its pathway.

1. ATP:shikimate 3-phosphotransferase, EC 2.7.1.71
   ATP + Shikimate <=> ADP + H+ + 3-phosphoshikimate  (cytosol)
   Genes: KPHS_49130 or KPHS_10700

2. Phosphoenolpyruvate:3-phosphoshikimate 5-O-(1-carboxyvinyl)-transferase, EC 2.5.1.19
   Phosphoenolpyruvate + 3-phosphoshikimate <=> Phosphate + 5-O--1-Carboxyvinyl-3-phosphoshikimate  (cytosol)
   Genes: KPHS_18160

3. 5-O-(1-Carboxyvinyl)-3-phosphoshikimate phosphate-lyase (chorismate-forming), EC 4.2.3.5
   5-O--1-Carboxyvinyl-3-phosphoshikimate => Phosphate + Chorismate  (cytosol)
   Genes: KPHS_37880

4. Chorismate pyruvate-lyase (amino-accepting), EC 4.1.3.27
   L-Glutamine + Chorismate => Pyruvate + L-Glutamate + H+ + Anthranilate  (cytosol)
   Genes: KPHS_21620 and KPHS_21630

5. N-(5-Phospho-D-ribosyl)anthranilate:pyrophosphate phosphoribosyl-transferase, EC 2.4.2.18
   Anthranilate + PRPP => PPi + H+ + N-5-phosphoribosyl-anthranilate  (cytosol)
   Genes: KPHS_21620

6. N-(5-Phospho-beta-D-ribosyl)anthranilate ketol-isomerase, EC 5.3.1.24
   N-5-phosphoribosyl-anthranilate <=> 1-(2-carboxyphenylamino)-1-deoxyribulose 5-phosphate  (cytosol)
   Genes: KPHS_21610

7. 1-(2-Carboxyphenylamino)-1-deoxy-D-ribulose-5-phosphate carboxy-lyase(cyclizing), EC 4.1.1.48
   H+ + 1-(2-carboxyphenylamino)-1-deoxyribulose 5-phosphate => H2O + CO2 + Indoleglycerol phosphate  (cytosol)
   Genes: KPHS_21610

8. (1S,2R)-1-C-(indol-3-yl)glycerol 3-phosphate D-glyceraldehyde-3-phosphate-lyase, EC 4.1.2.8, 4.2.1.20
   Indoleglycerol phosphate <=> Glyceraldehyde3-phosphate + indol  (cytosol)
   Genes: KPHS_21600 and KPHS_21590

9. L-serine hydro-lyase (adding indole; L-tryptophan-forming), EC 4.2.1.122, 4.2.1.20
   L-Serine + indol => H2O + L-Tryptophan  (cytosol)
   Genes: KPHS_21600 and KPHS_21590

10. chorismate pyruvate-lyase (amino-accepting; anthranilate-forming), EC 4.1.3.27
   NH3 + Chorismate => H2O + Pyruvate + H+ + Anthranilate  (cytosol)
   Genes: KPHS_21620 and KPHS_21630

11. Chorismate pyruvatemutase, EC 5.4.99.5
   Chorismate => Prephenate  (cytosol)

12. Prephenate:NAD+ oxidoreductase(decarboxylating), EC 1.3.1.12
   NAD + Prephenate => NADH + CO2 + p-hydroxyphenylpyruvate  (cytosol)
   Genes: KPHS_39920

13. Prephenate:NADP+ oxidoreductase(decarboxylating), EC 1.3.1.13
   NADP + Prephenate => NADPH + CO2 + p-hydroxyphenylpyruvate  (cytosol)
   Genes: KPHS_39920

14. prephenate hydro-lyase (decarboxylating; phenylpyruvate-forming), EC 4.2.1.51, 4.2.1.91
   H+ + Prephenate => H2O + CO2 + Phenylpyruvate  (cytosol)
   Genes: KPHS_39900

15. L-arogenate:2-oxoglutarate aminotransferase, EC 2.6.1.57, 2.6.1.78
   Oxaloacetate + Pretyrosine <=> L-Aspartate + Prephenate  (cytosol)
   Genes: KPHS_02780 and KPHS_23390

16. Shikimate:NADP+ 3-oxidoreductase, EC 1.1.1.25, 1.1.1.282
   NADP + Shikimate <=> NADPH + H+ + 3-Dehydroshikimate  (cytosol)
   Genes: (KPHS_31110 and KPHS_11270 and KPHS_48310) or KPHS_07900 or KPHS_02350

17. Phosphoenolpyruvate:D-erythrose-4-phosphate C-(1-carboxyvinyl)transferase (phosphate hydrolysing, 2-carboxy-2-oxoethyl-forming), EC 2.5.1.54, 4.1.2.15
   H2O + Phosphoenolpyruvate + D-Erythrose4-phosphate => Phosphate + DAHP  (cytosol)
   Genes: KPHS_31550 and KPHS_39930 and KPHS_15900

18. 2-Dehydro-3-deoxy-D-arabino-heptonate 7-phosphate phosphate-lyase (cyclyzing), EC 4.2.3.4
   DAHP => Phosphate + 5-Dehydroquinate  (cytosol)
   Genes: KPHS_49120

19. 3-Dehydroquinate hydro-lyase, EC 4.2.1.10
   5-Dehydroquinate => H2O + 3-Dehydroshikimate  (cytosol)
   Genes: KPHS_07880 or KPHS_47950

20. Quinate:pyrroloquinoline-quinone 3-oxidoreductase, EC 1.1.5.8, 1.1.99.25
   Pyrroloquinoline-quinone + Quinate => 5-Dehydroquinate + PQQH2  (cytosol)
   Genes: KPHS_29290

Subsystem: Phenylalanine, tyrosine and tryptophan biosynthesis